One subsystem of HOT1A3_Genbank_annotations_parsed_by_Pathway_Tools_nogap_model_SEED_model (wosnat/HOT1A3-model), a genome-scale metabolic model of an organism or community that the file does not name: 14 reactions and 26 genes.
The model file names no subsystems; reactions are grouped by the subsystem or pathway that their identifiers have in BiGG, VMH, KEGG or MetaCyc, so a group may be only a fragment of its pathway.

1. N-Acetyl-L-aspartate amidohydrolase, EC 3.5.1.15
   H2O + N-Acetyl-L-aspartate ⇌ Acetate + L-Aspartate  (cytosol_0)
   Genes: ACZ81_RS14715

2. L-aspartate:L-glutamine amido-ligase (AMP-forming), EC 6.3.5.4
   H2O + ATP + L-Aspartate + L-Glutamine → PPi + AMP + L-Glutamate + 2 H+ + L-Asparagine  (cytosol_0)
   Genes: ACZ81_RS06050 or ACZ81_RS13800

3. L-Glutamate:NAD+ oxidoreductase (deaminating), EC 1.4.1.2, 1.4.1.3, 1.4.1.4
   H2O + NAD + L-Glutamate ⇌ NADH + NH3 + 2-Oxoglutarate + H+  (cytosol_0)
   Genes: ACZ81_RS10250

4. L-Glutamate:NADP+ oxidoreductase (deaminating), EC 1.4.1.3, 1.4.1.4
   H2O + NADP + L-Glutamate ⇌ NADPH + NH3 + 2-Oxoglutarate + H+  (cytosol_0)
   Genes: ACZ81_RS09420

5. L-Aspartate:2-oxoglutarate aminotransferase, EC 2.6.1.1
   2-Oxoglutarate + L-Aspartate ⇌ L-Glutamate + Oxaloacetate  (cytosol_0)
   Genes: ACZ81_RS11065

6. L-Glutamate:ammonia ligase (ADP-forming), EC 6.3.1.2
   ATP + NH3 + L-Glutamate → ADP + Phosphate + L-Glutamine + H+  (cytosol_0)
   Genes: ACZ81_RS15550

7. L-Glutamine amidohydrolase, EC 3.5.1.2, 3.5.1.38, 6.3.5.4
   H2O + L-Glutamine → NH3 + L-Glutamate  (cytosol_0)
   Genes: ACZ81_RS06915 or ACZ81_RS15340 or ACZ81_RS13670 or ACZ81_RS07090 or ACZ81_RS13800 or ACZ81_RS12725 or ACZ81_RS07085 or ACZ81_RS13425 or ACZ81_RS01915 or ACZ81_RS04580 or ACZ81_RS06910 or ACZ81_RS06050 or ACZ81_RS10125 or ACZ81_RS12735

8. L-Glutamate:NADP+ oxidoreductase (transaminating), EC 1.4.1.13
   NADP + 2 L-Glutamate ⇌ NADPH + 2-Oxoglutarate + L-Glutamine + H+  (cytosol_0)
   Genes: ACZ81_RS15340

9. L glutamine D fructose 6 phosphate isomerase deaminating, EC 2.6.1.16
   L-Glutamine + 6-O-phosphonato-beta-D-fructofuranose ⇌ L-Glutamate + D-Glucosamine phosphate  (cytosol_0)
   Genes: ACZ81_RS18845

10. L-Asparagine amidohydrolase, EC 3.5.1.1, 3.5.1.38
   H2O + L-Asparagine → NH3 + L-Aspartate  (cytosol_0)
   Genes: ACZ81_RS08315 or ACZ81_RS09275

11. L-Citrulline:L-aspartate ligase (AMP-forming), EC 6.3.4.5
   ATP + L-Aspartate + Citrulline → PPi + AMP + 2 H+ + L-Argininosuccinate  (cytosol_0)
   Genes: ACZ81_RS02045

12. 2 Nomega L argininosuccinate arginine lyase fumarate forming, EC 4.3.2.1
   L-Argininosuccinate ⇌ L-Arginine + Fumarate  (cytosol_0)
   Genes: ACZ81_RS02040

13. Succinate-semialdehyde:NAD+ oxidoreductase, EC 1.2.1.16, 1.2.1.24
   H2O + NAD + 4-Oxobutanoate → NADH + Succinate + 2 H+  (cytosol_0)
   Genes: ACZ81_RS19350

14. L-Alanine:NAD+ oxidoreductase (deaminating), EC 1.4.1.1
   H2O + NAD + L-Alanine ⇌ NADH + NH3 + Pyruvate + H+  (cytosol_0)
   Genes: ACZ81_RS10630

Genes: ACZ81_RS06050, ACZ81_RS13800, ACZ81_RS02040, ACZ81_RS14715, ACZ81_RS10250, ACZ81_RS19350, ACZ81_RS15550, ACZ81_RS06915, ACZ81_RS15340, ACZ81_RS13670, ACZ81_RS07090, ACZ81_RS12725, ACZ81_RS07085, ACZ81_RS13425, ACZ81_RS01915, ACZ81_RS04580, ACZ81_RS06910, ACZ81_RS10125, ACZ81_RS12735, ACZ81_RS09420, ACZ81_RS10630, ACZ81_RS11065, ACZ81_RS02045, ACZ81_RS08315, ACZ81_RS09275, ACZ81_RS18845

Subsystem: Alanine, aspartate and glutamate metabolism